One subsystem of MCF7_ecModel_deletions_AcCoA (SysBioChalmers/EnzymeConstrained_humanModels), a genome-scale metabolic model of Homo sapiens: 5 reactions and 8 genes.

reaction | equation | compartment | EC | gene rule | PMID
(No1) | ATP [cytosol] + riboflavin [cytosol] + 0.00277778 prot_Q969G6 [extracellular] -> ADP [cytosol] + FMN [cytosol] | several | - | RFK | -
(arm) | FMN + H2O -> pmet_HMR_6507 | cytosol | - | ACP3 or ACP1 or PXYLP1 or ACP6 | -
(No1) | ATP [cytosol] + FMN [cytosol] + 3.75342e-05 prot_Q8NFF5 [extracellular] -> FAD [cytosol] + PPi [cytosol] | several | - | FLAD1 | -
(No1) | FAD [cytosol] + H2O [cytosol] + 4.2735e-07 prot_P22413 [extracellular] -> AMP [cytosol] + FMN [cytosol] | several | - | ENPP1 | -
(No1) | FAD [cytosol] + H+ [cytosol] + NADPH [cytosol] + 0.000925926 prot_P30043 [extracellular] -> FADH2 [cytosol] + NADP+ [cytosol] | several | - | BLVRB | -

Genes: RFK, ACP3, ACP1, PXYLP1, ACP6, FLAD1, ENPP1, BLVRB

Subsystem: Riboflavin metabolism